# DNA replication - Jeotgalibaca sp. MA1X17-3
KEGG pathway jem03030
Organism: Jeotgalibaca sp. MA1X17-3 (Prokaryotes > Bacteria > Bacilli > Jeotgalibaca)
Derived from the reference map by orthology, which does not show that the pathway is active here.
Class: Genetic Information Processing > Replication and repair

A complex network of interacting proteins and enzymes is required for DNA replication. Generally, DNA replication follows a multistep enzymatic pathway. At the DNA replication fork, a DNA helicase (DnaB or MCM complex) precedes the DNA synthetic machinery and unwinds the duplex parental DNA in cooperation with the SSB or RPA. On the leading strand, replication occurs continuously in a 5 to 3 direction, whereas on the lagging strand, DNA replication occurs discontinuously by synthesis and joining of short Okazaki fragments. In prokaryotes, the leading strand replication apparatus consists of a DNA polymerase (pol III core), a sliding clamp (beta), and a clamp loader (gamma delta complex). The DNA primase (DnaG) is needed to form RNA primers. Normally, during replication of the lagging-strand DNA template, an RNA primer is removed either by an RNase H or by the 5 to 3 exonuclease activity of DNA pol I, and the DNA ligase joins the Okazaki fragments. In eukaryotes, three DNA polymerases (alpha, delta, and epsilon) have been identified. DNA primase forms a permanent complex with DNA polymerase alpha. PCNA and RFC function as a clamp and a clamp loader. FEN 1 and RNase H1 remove the RNA from the Okazaki fragments and DNA ligase I joins the DNA.

## Genes
* LZ578_07490: DNA polymerase III subunit alpha [K02337; EC 2.7.7.7]
* LZ578_06835: PolC-type DNA polymerase III [K03763; EC 2.7.7.7]
* dnaX (LZ578_01635): DNA polymerase III subunit gamma/tau [K02343; EC 2.7.7.7]
* holB (LZ578_01665): DNA polymerase III subunit delta' [K02341; EC 2.7.7.7]
* holA (LZ578_08075): DNA polymerase III subunit delta [K02340; EC 2.7.7.7]
* dnaN (LZ578_01115): DNA polymerase III subunit beta [K02338; EC 2.7.7.7]
* dnaB (LZ578_01065): replicative DNA helicase [K02314; EC 5.6.2.3]
* dnaG (LZ578_07235): DNA primase [K02316; EC 2.7.7.101]
* ssb (LZ578_01085): single-stranded DNA-binding protein [K03111]
* ssb (LZ578_08695): single-stranded DNA-binding protein [K03111]
* LZ578_10950: single-stranded DNA-binding protein [K03111]
* LZ578_07095: ribonuclease HII [K03470; EC 3.1.26.4]
* rnhC (LZ578_06260): ribonuclease HIII [K03471; EC 3.1.26.4]
* polA (LZ578_09280): DNA polymerase I [K02335; EC 2.7.7.7]
